A KEGG organism pathway
Organism: Labrys sp. KNU-23 (Prokaryotes > Bacteria > Alphaproteobacteria > Labrys)
The steps and any description are KEGG's general ones. This genome's genes are matched to them by orthology.

Reaction sequence 1
(1) Pyruvate => (S)-2-Acetolactate. (S)-2-Acetolactate + CO2 <=> 2 Pyruvate (R00226, EC 2.2.1.6). Catalysed by acetolactate synthase I/II/III large subunit: FZC33_00870, FZC33_01205, FZC33_11660, FZC33_12775, FZC33_18030, FZC33_23950, FZC33_27005; acetolactate synthase I/III small subunit: ilvN (FZC33_12770).
(2) (S)-2-Acetolactate <=> 3-Hydroxy-3-methyl-2-oxobutanoic acid (R05071, EC 1.1.1.86). Catalysed by ketol-acid reductoisomerase: ilvC (FZC33_12765).
(3) 3-Hydroxy-3-methyl-2-oxobutanoic acid => (R)-2,3-Dihydroxy-3-methylbutanoate. (R)-2,3-Dihydroxy-3-methylbutanoate + NADP+ <=> 3-Hydroxy-3-methyl-2-oxobutanoic acid + NADPH + H+ (R04440, EC 1.1.1.86). Catalysed by ketol-acid reductoisomerase: ilvC.
  Alternative to steps 2-3: (S)-2-Acetolactate => (R)-2,3-Dihydroxy-3-methylbutanoate. (R)-2,3-Dihydroxy-3-methylbutanoate + NADP+ <=> (S)-2-Acetolactate + NADPH + H+ (R04439, EC 1.1.1.86). Catalysed by ketol-acid reductoisomerase: ilvC.
(4) (R)-2,3-Dihydroxy-3-methylbutanoate => 3-Methyl-2-oxobutanoic acid. (R)-2,3-Dihydroxy-3-methylbutanoate <=> 3-Methyl-2-oxobutanoic acid + H2O (R04441, EC 4.2.1.9). Catalysed by dihydroxy-acid dehydratase: ilvD (FZC33_24950), ilvD (FZC33_33370).
(5) 3-Methyl-2-oxobutanoic acid <=> L-Valine. L-Valine + 2-Oxoglutarate <=> 3-Methyl-2-oxobutanoic acid + L-Glutamate (R01214, EC 2.6.1.42). Catalysed by branched-chain amino acid aminotransferase: FZC33_28665, FZC33_31650.
(6) New starting compound: 2-Oxobutanoate => (S)-2-Aceto-2-hydroxybutanoate. Pyruvate + 2-Oxobutanoate <=> (S)-2-Aceto-2-hydroxybutanoate + CO2 (R08648, EC 2.2.1.6). Catalysed by acetolactate synthase I/II/III large subunit: FZC33_00870, FZC33_01205, FZC33_11660, FZC33_12775, FZC33_18030, FZC33_23950, FZC33_27005; acetolactate synthase I/III small subunit: ilvN.
(7) (S)-2-Aceto-2-hydroxybutanoate <=> (R)-3-Hydroxy-3-methyl-2-oxopentanoate (R05069, EC 1.1.1.86). Catalysed by ketol-acid reductoisomerase: ilvC.
(8) (R)-3-Hydroxy-3-methyl-2-oxopentanoate => (R)-2,3-Dihydroxy-3-methylpentanoate. (R)-2,3-Dihydroxy-3-methylpentanoate + NADP+ <=> (R)-3-Hydroxy-3-methyl-2-oxopentanoate + NADPH + H+ (R05068, EC 1.1.1.86). Catalysed by ketol-acid reductoisomerase: ilvC.
(9) (R)-2,3-Dihydroxy-3-methylpentanoate => (S)-3-Methyl-2-oxopentanoic acid. (R)-2,3-Dihydroxy-3-methylpentanoate <=> (S)-3-Methyl-2-oxopentanoic acid + H2O (R05070, EC 4.2.1.9). Catalysed by dihydroxy-acid dehydratase: ilvD.
(10) (S)-3-Methyl-2-oxopentanoic acid <=> L-Isoleucine. L-Isoleucine + 2-Oxoglutarate <=> (S)-3-Methyl-2-oxopentanoic acid + L-Glutamate (R02199, EC 2.6.1.42). Catalysed by branched-chain amino acid aminotransferase: FZC33_28665, FZC33_31650.

Reaction sequence 2
(1) L-Aspartate => 4-Phospho-L-aspartate. ATP + L-Aspartate <=> ADP + 4-Phospho-L-aspartate (R00480, EC 2.7.2.4). Catalysed by aspartate kinase: FZC33_17355.
(2) 4-Phospho-L-aspartate => L-Aspartate 4-semialdehyde. L-Aspartate 4-semialdehyde + Orthophosphate + NADP+ <=> 4-Phospho-L-aspartate + NADPH + H+ (R02291, EC 1.2.1.11). Catalysed by aspartate-semialdehyde dehydrogenase: FZC33_18345.
(3) L-Aspartate 4-semialdehyde => (2S,4S)-4-Hydroxy-2,3,4,5-tetrahydrodipicolinate. L-Aspartate 4-semialdehyde + Pyruvate <=> (2S,4S)-4-Hydroxy-2,3,4,5-tetrahydrodipicolinate + H2O (R10147, EC 4.3.3.7). Catalysed by 4-hydroxy-tetrahydrodipicolinate synthase: FZC33_02295, dapA (FZC33_06215), FZC33_07070, FZC33_09925, FZC33_13685, FZC33_27490, FZC33_31165.
(4) (2S,4S)-4-Hydroxy-2,3,4,5-tetrahydrodipicolinate => 2,3,4,5-Tetrahydrodipicolinate. 2,3,4,5-Tetrahydrodipicolinate + NAD+ + H2O <=> (2S,4S)-4-Hydroxy-2,3,4,5-tetrahydrodipicolinate + NADH + H+ (R04198, EC 1.17.1.8). Catalysed by 4-hydroxy-tetrahydrodipicolinate reductase: FZC33_24990. Alternatively: 2,3,4,5-Tetrahydrodipicolinate + NADP+ + H2O <=> (2S,4S)-4-Hydroxy-2,3,4,5-tetrahydrodipicolinate + NADPH + H+ (R04199, EC 1.17.1.8). Catalysed by 4-hydroxy-tetrahydrodipicolinate reductase: FZC33_24990.
(5) 2,3,4,5-Tetrahydrodipicolinate => N-Succinyl-2-L-amino-6-oxoheptanedioate. Succinyl-CoA + 2,3,4,5-Tetrahydrodipicolinate + H2O <=> CoA + N-Succinyl-2-L-amino-6-oxoheptanedioate (R04365, EC 2.3.1.117). Catalysed by 2,3,4,5-tetrahydropyridine-2,6-dicarboxylate N-succinyltransferase: dapD (FZC33_26475).
(6) N-Succinyl-2-L-amino-6-oxoheptanedioate => N-Succinyl-LL-2,6-diaminoheptanedioate. N-Succinyl-LL-2,6-diaminoheptanedioate + 2-Oxoglutarate <=> N-Succinyl-2-L-amino-6-oxoheptanedioate + L-Glutamate (R04475, EC 2.6.1.17). Catalysed by acetylornithine/N-succinyldiaminopimelate aminotransferase: FZC33_26925; N-succinyldiaminopimelate aminotransferase: FZC33_25475.
(7) N-Succinyl-LL-2,6-diaminoheptanedioate => LL-2,6-Diaminoheptanedioate. N-Succinyl-LL-2,6-diaminoheptanedioate + H2O <=> Succinate + LL-2,6-Diaminoheptanedioate (R02734, EC 3.5.1.18). Catalysed by succinyl-diaminopimelate desuccinylase: dapE (FZC33_26470).
(8) LL-2,6-Diaminoheptanedioate <=> meso-2,6-Diaminoheptanedioate (R02735, EC 5.1.1.7). Catalysed by diaminopimelate epimerase: FZC33_21380, dapF (FZC33_21685).
(9) meso-2,6-Diaminoheptanedioate => L-Lysine. meso-2,6-Diaminoheptanedioate <=> L-Lysine + CO2 (R00451, EC 4.1.1.20). Catalysed by diaminopimelate decarboxylase: lysA (FZC33_20555).

Reaction sequence 3 (genes listed for only part of it)
(1) L-Aspartate => 4-Phospho-L-aspartate. Reaction R00480 (FZC33_17355), as in step 1 of reaction sequence 2.
(2) 4-Phospho-L-aspartate => L-Aspartate 4-semialdehyde. Reaction R02291 (FZC33_18345), as in step 2 of reaction sequence 2.
(3) L-Aspartate 4-semialdehyde => L-Homoserine. L-Homoserine + NAD+ <=> L-Aspartate 4-semialdehyde + NADH + H+ (R01773, EC 1.1.1.3). Catalysed by homoserine dehydrogenase: FZC33_33240. Alternatively: L-Homoserine + NADP+ <=> L-Aspartate 4-semialdehyde + NADPH + H+ (R01775, EC 1.1.1.3). Catalysed by homoserine dehydrogenase: FZC33_33240.
(4) L-Homoserine => O-Succinyl-L-homoserine. Succinyl-CoA + L-Homoserine <=> CoA + O-Succinyl-L-homoserine (R01777, EC 2.3.1.46). Catalysed by homoserine O-acetyltransferase/O-succinyltransferase: FZC33_19620, FZC33_33745; homoserine O-succinyltransferase/O-acetyltransferase: FZC33_31695.
(5) O-Succinyl-L-homoserine => L-Cystathionine. O-Succinyl-L-homoserine + L-Cysteine <=> L-Cystathionine + Succinate (R03260, EC 2.5.1.48). Catalysed by cystathionine gamma-synthase: metB (FZC33_22695).
(6) From the product of step 3: L-Homoserine => O-Phospho-L-homoserine. ATP + L-Homoserine <=> ADP + O-Phospho-L-homoserine (R01771, EC 2.7.1.39). Catalysed by homoserine kinase type II: FZC33_15270.
(7) O-Phospho-L-homoserine => L-Cystathionine. Reaction R13363. No gene is listed for this step.
(8) L-Cystathionine => L-Homocysteine. L-Cystathionine + H2O <=> L-Homocysteine + Ammonia + Pyruvate (R01286, EC 4.4.1.13). Catalysed by cysteine-S-conjugate beta-lyase: metC (FZC33_32490).
(9) L-Homocysteine => L-Methionine. 5-Methyltetrahydrofolate + L-Homocysteine <=> Tetrahydrofolate + L-Methionine (R00946, EC 2.1.1.13). Catalysed by 5-methyltetrahydrofolate--homocysteine methyltransferase: FZC33_18880, bmt (FZC33_20570), metH (FZC33_31700). Alternatively: 5-Methyltetrahydropteroyltri-L-glutamate + L-Homocysteine <=> Tetrahydropteroyltri-L-glutamate + L-Methionine (R04405, EC 2.1.1.14). Catalysed by 5-methyltetrahydropteroyltriglutamate--homocysteine methyltransferase: metE (FZC33_31730).

Reaction sequence 4
(1) 5-Phospho-alpha-D-ribose 1-diphosphate => 1-(5-Phospho-D-ribosyl)-ATP. 1-(5-Phospho-D-ribosyl)-ATP + Diphosphate <=> ATP + 5-Phospho-alpha-D-ribose 1-diphosphate (R01071, EC 2.4.2.17). Catalysed by ATP phosphoribosyltransferase: FZC33_27510; ATP phosphoribosyltransferase regulatory subunit: FZC33_27515.
(2) 1-(5-Phospho-D-ribosyl)-ATP => Phosphoribosyl-AMP. 1-(5-Phospho-D-ribosyl)-ATP + H2O <=> Phosphoribosyl-AMP + Diphosphate (R04035, EC 3.6.1.31). Catalysed by phosphoribosyl-ATP pyrophosphohydrolase: FZC33_23330.
(3) Phosphoribosyl-AMP => 5-(5-Phospho-D-ribosylaminoformimino)-1-(5-phosphoribosyl)-imidazole-4-carboxamide. Phosphoribosyl-AMP + H2O <=> 5-(5-Phospho-D-ribosylaminoformimino)-1-(5-phosphoribosyl)-imidazole-4-carboxamide (R04037, EC 3.5.4.19). Catalysed by phosphoribosyl-AMP cyclohydrolase: hisI (FZC33_12405).
(4) 5-(5-Phospho-D-ribosylaminoformimino)-1-(5-phosphoribosyl)-imidazole-4-carboxamide <=> N-(5'-Phospho-D-1'-ribulosylformimino)-5-amino-1-(5''-phospho-D-ribosyl)-4-imidazolecarboxamide (R04640, EC 5.3.1.16). Catalysed by phosphoribosylformimino-5-aminoimidazole carboxamide ribotide isomerase: FZC33_09355, hisA (FZC33_23340).
(5) N-(5'-Phospho-D-1'-ribulosylformimino)-5-amino-1-(5''-phospho-D-ribosyl)-4-imidazolecarboxamide => D-erythro-1-(Imidazol-4-yl)glycerol 3-phosphate. N-(5'-Phospho-D-1'-ribulosylformimino)-5-amino-1-(5''-phospho-D-ribosyl)-4-imidazolecarboxamide + L-Glutamine <=> D-erythro-1-(Imidazol-4-yl)glycerol 3-phosphate + 1-(5'-Phosphoribosyl)-5-amino-4-imidazolecarboxamide + L-Glutamate (R04558, EC 4.3.2.10). Catalysed by imidazole glycerol-phosphate synthase subunit HisF: hisF (FZC33_23335); imidazole glycerol-phosphate synthase subunit HisH: hisH (FZC33_23345).
(6) D-erythro-1-(Imidazol-4-yl)glycerol 3-phosphate => 3-(Imidazol-4-yl)-2-oxopropyl phosphate. D-erythro-1-(Imidazol-4-yl)glycerol 3-phosphate <=> 3-(Imidazol-4-yl)-2-oxopropyl phosphate + H2O (R03457, EC 4.2.1.19). Catalysed by imidazoleglycerol-phosphate dehydratase: hisB (FZC33_23355).
(7) 3-(Imidazol-4-yl)-2-oxopropyl phosphate => L-Histidinol phosphate. L-Histidinol phosphate + 2-Oxoglutarate <=> 3-(Imidazol-4-yl)-2-oxopropyl phosphate + L-Glutamate (R03243, EC 2.6.1.9). Catalysed by histidinol-phosphate aminotransferase: hisC (FZC33_07325), FZC33_18895.
(8) L-Histidinol phosphate => L-Histidinol. L-Histidinol phosphate + H2O <=> L-Histidinol + Orthophosphate (R03013, EC 3.1.3.15). Catalysed by histidinol-phosphatase: FZC33_15620, hisN (FZC33_20665).
(9) L-Histidinol => L-Histidinal. L-Histidinol + NAD+ <=> L-Histidinal + NADH + H+ (R03012, EC 1.1.1.23). Catalysed by histidinol dehydrogenase: hisD (FZC33_08930), hisD (FZC33_26995).
(10) L-Histidinal => L-Histidine. L-Histidinal + H2O + NAD+ <=> L-Histidine + NADH + H+ (R01163, EC 1.1.1.23). Catalysed by histidinol dehydrogenase: hisD.

Reaction sequence 5
(1) Phosphoenolpyruvate + D-Erythrose 4-phosphate => 2-Dehydro-3-deoxy-D-arabino-heptonate 7-phosphate. Phosphoenolpyruvate + D-Erythrose 4-phosphate + H2O <=> 2-Dehydro-3-deoxy-D-arabino-heptonate 7-phosphate + Orthophosphate (R01826, EC 2.5.1.54). Catalysed by 3-deoxy-7-phosphoheptulonate synthase: FZC33_13155, FZC33_30150.
(2) 2-Dehydro-3-deoxy-D-arabino-heptonate 7-phosphate => 3-Dehydroquinate. 2-Dehydro-3-deoxy-D-arabino-heptonate 7-phosphate <=> 3-Dehydroquinate + Orthophosphate (R03083, EC 4.2.3.4). Catalysed by 3-dehydroquinate synthase: FZC33_17070.
(3) 3-Dehydroquinate => 3-Dehydroshikimate. 3-Dehydroquinate <=> 3-Dehydroshikimate + H2O (R03084, EC 4.2.1.10). Catalysed by 3-dehydroquinate dehydratase II: aroQ (FZC33_11535).
(4) 3-Dehydroshikimate => Shikimate. Shikimate + NADP+ <=> 3-Dehydroshikimate + NADPH + H+ (R02413, EC 1.1.1.25). Catalysed by shikimate dehydrogenase: FZC33_21515.
(5) Shikimate => Shikimate 3-phosphate. ATP + Shikimate <=> ADP + Shikimate 3-phosphate (R02412, EC 2.7.1.71). Catalysed by shikimate kinase: FZC33_17065.
(6) Shikimate 3-phosphate => 5-O-(1-Carboxyvinyl)-3-phosphoshikimate. Phosphoenolpyruvate + Shikimate 3-phosphate <=> Orthophosphate + 5-O-(1-Carboxyvinyl)-3-phosphoshikimate (R03460, EC 2.5.1.19). Catalysed by 3-phosphoshikimate 1-carboxyvinyltransferase: FZC33_12065, FZC33_22650.
(7) 5-O-(1-Carboxyvinyl)-3-phosphoshikimate => Chorismate. 5-O-(1-Carboxyvinyl)-3-phosphoshikimate <=> Chorismate + Orthophosphate (R01714, EC 4.2.3.5). Catalysed by chorismate synthase: aroC (FZC33_14130).

Reaction sequence 6
(1) Chorismate => Anthranilate. Chorismate + Ammonia <=> Anthranilate + Pyruvate + H2O (R00985, EC 4.1.3.27). Catalysed by anthranilate synthase component I: trpE (FZC33_10975); anthranilate synthase component II: FZC33_10985; anthranilate synthase: FZC33_26275. Alternatively: Chorismate + L-Glutamine <=> Anthranilate + Pyruvate + L-Glutamate (R00986, EC 4.1.3.27). Catalysed by anthranilate synthase component I: trpE; anthranilate synthase component II: FZC33_10985; anthranilate synthase: FZC33_26275.
(2) Anthranilate => N-(5-Phospho-D-ribosyl)anthranilate. N-(5-Phospho-D-ribosyl)anthranilate + Diphosphate <=> Anthranilate + 5-Phospho-alpha-D-ribose 1-diphosphate (R01073, EC 2.4.2.18). Catalysed by anthranilate phosphoribosyltransferase: trpD (FZC33_10990).
(3) N-(5-Phospho-D-ribosyl)anthranilate <=> 1-(2-Carboxyphenylamino)-1-deoxy-D-ribulose 5-phosphate (R03509, EC 5.3.1.24). Catalysed by phosphoribosylanthranilate isomerase: FZC33_09530, FZC33_24535.
(4) 1-(2-Carboxyphenylamino)-1-deoxy-D-ribulose 5-phosphate => Indoleglycerol phosphate. 1-(2-Carboxyphenylamino)-1-deoxy-D-ribulose 5-phosphate <=> Indoleglycerol phosphate + CO2 + H2O (R03508, EC 4.1.1.48). Catalysed by indole-3-glycerol phosphate synthase: trpC (FZC33_10995).
(5) Indoleglycerol phosphate => L-Tryptophan. L-Serine + Indoleglycerol phosphate <=> L-Tryptophan + D-Glyceraldehyde 3-phosphate + H2O (R02722, EC 4.2.1.20). Catalysed by tryptophan synthase alpha chain: FZC33_24525; tryptophan synthase beta chain: trpB (FZC33_24530).

Reaction sequence 7
(1) L-Glutamate => N-Acetyl-L-glutamate. Acetyl-CoA + L-Glutamate <=> CoA + N-Acetyl-L-glutamate (R00259, EC 2.3.1.1). Catalysed by glutamate N-acetyltransferase / amino-acid N-acetyltransferase: argJ (FZC33_19390); N-acetylglutamate synthase: FZC33_12130.
(2) N-Acetyl-L-glutamate => N-Acetyl-L-glutamate 5-phosphate. ATP + N-Acetyl-L-glutamate <=> ADP + N-Acetyl-L-glutamate 5-phosphate (R02649, EC 2.7.2.8). Catalysed by acetylglutamate kinase: argB (FZC33_26450).
(3) N-Acetyl-L-glutamate 5-phosphate => N-Acetyl-L-glutamate 5-semialdehyde. N-Acetyl-L-glutamate 5-semialdehyde + Orthophosphate + NADP+ <=> N-Acetyl-L-glutamate 5-phosphate + NADPH + H+ (R03443, EC 1.2.1.38). Catalysed by N-acetyl-gamma-glutamyl-phosphate reductase: argC (FZC33_20985).
(4) N-Acetyl-L-glutamate 5-semialdehyde => N-Acetylornithine. N-Acetylornithine + 2-Oxoglutarate <=> N-Acetyl-L-glutamate 5-semialdehyde + L-Glutamate (R02283, EC 2.6.1.11). Catalysed by acetylornithine/N-succinyldiaminopimelate aminotransferase: FZC33_26925.
(5) N-Acetylornithine => L-Ornithine. N-Acetylornithine + H2O <=> Acetate + L-Ornithine (R00669, EC 3.5.1.16). Catalysed by acetylornithine deacetylase: FZC33_07405, argE (FZC33_08770), argE (FZC33_26940). Alternatively: N-Acetylornithine + L-Glutamate <=> L-Ornithine + N-Acetyl-L-glutamate (R02282, EC 2.3.1.35). Catalysed by glutamate N-acetyltransferase / amino-acid N-acetyltransferase: argJ.

Reaction sequence 8
(1) Glycerone phosphate <=> D-Glyceraldehyde 3-phosphate. D-Glyceraldehyde 3-phosphate <=> Glycerone phosphate (R01015, EC 5.3.1.1). Catalysed by triosephosphate isomerase (TIM): FZC33_10965.
(2) D-Glyceraldehyde 3-phosphate <=> 3-Phospho-D-glyceroyl phosphate. D-Glyceraldehyde 3-phosphate + Orthophosphate + NAD+ <=> 3-Phospho-D-glyceroyl phosphate + NADH + H+ (R01061, EC 1.2.1.12). Catalysed by glyceraldehyde 3-phosphate dehydrogenase (phosphorylating): gap (FZC33_16105).
(3) 3-Phospho-D-glyceroyl phosphate <=> 3-Phospho-D-glycerate. ATP + 3-Phospho-D-glycerate <=> ADP + 3-Phospho-D-glyceroyl phosphate (R01512, EC 2.7.2.3). Catalysed by phosphoglycerate kinase: FZC33_16060.
(4) 3-Phospho-D-glycerate <=> 2-Phospho-D-glycerate. 2-Phospho-D-glycerate <=> 3-Phospho-D-glycerate (R01518, EC 5.4.2.11). Catalysed by 2,3-bisphosphoglycerate-dependent phosphoglycerate mutase: FZC33_24415.
(5) 2-Phospho-D-glycerate <=> Phosphoenolpyruvate. 2-Phospho-D-glycerate <=> Phosphoenolpyruvate + H2O (R00658, EC 4.2.1.11). Catalysed by enolase 1/2/3: FZC33_11985, FZC33_33165.
(6) Phosphoenolpyruvate => Pyruvate. ATP + Pyruvate <=> ADP + Phosphoenolpyruvate (R00200, EC 2.7.1.40). Catalysed by pyruvate kinase: pyk (FZC33_21085).

Reaction sequence 9
(1) D-Fructose 6-phosphate + D-Glyceraldehyde 3-phosphate <=> D-Erythrose 4-phosphate + D-Xylulose 5-phosphate (R01067, EC 2.2.1.1). Catalysed by transketolase: FZC33_02070, FZC33_02075, tkt (FZC33_10390), tkt (FZC33_16110), tkt (FZC33_16680).
(2) D-Erythrose 4-phosphate + D-Fructose 6-phosphate <=> Sedoheptulose 7-phosphate + D-Glyceraldehyde 3-phosphate. Sedoheptulose 7-phosphate + D-Glyceraldehyde 3-phosphate <=> D-Erythrose 4-phosphate + D-Fructose 6-phosphate (R08575, EC 2.2.1.2). Catalysed by transaldolase: tal (FZC33_29525).
(3) Sedoheptulose 7-phosphate + D-Glyceraldehyde 3-phosphate <=> D-Ribose 5-phosphate + D-Xylulose 5-phosphate (R01641, EC 2.2.1.1). Catalysed by transketolase: FZC33_02070, FZC33_02075, tkt.
(4) D-Xylulose 5-phosphate <=> D-Ribulose 5-phosphate. D-Ribulose 5-phosphate <=> D-Xylulose 5-phosphate (R01529, EC 5.1.3.1). Catalysed by ribulose-phosphate 3-epimerase: FZC33_10365, FZC33_20085, FZC33_32035.
(5) D-Ribulose 5-phosphate <=> D-Ribose 5-phosphate. D-Ribose 5-phosphate <=> D-Ribulose 5-phosphate (R01056, EC 5.3.1.6). Catalysed by ribose 5-phosphate isomerase A: rpiA (FZC33_06930), rpiA (FZC33_30130).

Reaction sequence 10
(1) 3-Phospho-D-glycerate <=> 3-Phosphonooxypyruvate. 3-Phospho-D-glycerate + NAD+ <=> 3-Phosphonooxypyruvate + NADH + H+ (R01513, EC 1.1.1.95). Catalysed by D-3-phosphoglycerate dehydrogenase / 2-oxoglutarate reductase: FZC33_06895, FZC33_08410, FZC33_08490.
(2) 3-Phosphonooxypyruvate <=> O-Phospho-L-serine. O-Phospho-L-serine + 2-Oxoglutarate <=> 3-Phosphonooxypyruvate + L-Glutamate (R04173, EC 2.6.1.52). Catalysed by phosphoserine aminotransferase: FZC33_08405.
(3) O-Phospho-L-serine => L-Serine. O-Phospho-L-serine + H2O <=> L-Serine + Orthophosphate (R00582, EC 3.1.3.3). Catalysed by phosphoserine phosphatase: serB (FZC33_12800).

Reaction sequence 11
(1) Oxaloacetate + Acetyl-CoA => Citrate. Citrate + CoA <=> Acetyl-CoA + H2O + Oxaloacetate (R00351, EC 2.3.3.1). Catalysed by citrate synthase: gltA (FZC33_11050), FZC33_21855, FZC33_21860.
(2) Citrate => Isocitrate. Citrate <=> cis-Aconitate + H2O (R01325, EC 4.2.1.3). Catalysed by aconitate hydratase: acnA (FZC33_18260). Then: Isocitrate <=> cis-Aconitate + H2O (R01900, EC 4.2.1.3). Catalysed by aconitate hydratase: acnA. Alternatively: Citrate <=> Isocitrate (R01324, EC 4.2.1.3). Catalysed by aconitate hydratase: acnA.
(3) Isocitrate => 2-Oxoglutarate. Isocitrate + NADP+ <=> Oxalosuccinate + NADPH + H+ (R01899, EC 1.1.1.42). Catalysed by isocitrate dehydrogenase: FZC33_31840, FZC33_31850. Then: Oxalosuccinate <=> 2-Oxoglutarate + CO2 (R00268, EC 1.1.1.42). Catalysed by isocitrate dehydrogenase: FZC33_31840, FZC33_31850. Alternatively: Isocitrate + NADP+ <=> 2-Oxoglutarate + CO2 + NADPH + H+ (R00267, EC 1.1.1.42). Catalysed by isocitrate dehydrogenase: FZC33_31840, FZC33_31850.

Reaction sequence 12
(1) L-Glutamate => L-Glutamyl 5-phosphate. ATP + L-Glutamate <=> ADP + L-Glutamyl 5-phosphate (R00239, EC 2.7.2.11). Catalysed by glutamate 5-kinase: FZC33_18380.
(2) L-Glutamyl 5-phosphate => L-Glutamate 5-semialdehyde. L-Glutamate 5-semialdehyde + Orthophosphate + NADP+ <=> L-Glutamyl 5-phosphate + NADPH + H+ (R03313, EC 1.2.1.41). Catalysed by glutamate-5-semialdehyde dehydrogenase: FZC33_18105.
(3) L-Glutamate 5-semialdehyde => (S)-1-Pyrroline-5-carboxylate. L-Glutamate 5-semialdehyde <=> (S)-1-Pyrroline-5-carboxylate + H2O (R03314). Non-enzymatic.
(4) (S)-1-Pyrroline-5-carboxylate => L-Proline. L-Proline + NADP+ <=> (S)-1-Pyrroline-5-carboxylate + NADPH + H+ (R01251, EC 1.5.1.2). Catalysed by pyrroline-5-carboxylate reductase: FZC33_27705, FZC33_28610.

Reaction sequence 13
(1) Carbamoyl phosphate + L-Ornithine => L-Citrulline. Carbamoyl phosphate + L-Ornithine <=> Orthophosphate + L-Citrulline (R01398, EC 2.1.3.3). Catalysed by ornithine carbamoyltransferase: argF (FZC33_26930).
(2) L-Citrulline + L-Aspartate => N-(L-Arginino)succinate. ATP + L-Citrulline + L-Aspartate <=> AMP + Diphosphate + N-(L-Arginino)succinate (R01954, EC 6.3.4.5). Catalysed by argininosuccinate synthase: FZC33_23310.
(3) N-(L-Arginino)succinate => L-Arginine + Fumarate. N-(L-Arginino)succinate <=> Fumarate + L-Arginine (R01086, EC 4.3.2.1). Catalysed by argininosuccinate lyase: argH (FZC33_01730), argH (FZC33_20545).

Reaction sequence 14
(1) L-Serine => O-Acetyl-L-serine. L-Serine + Acetyl-CoA <=> O-Acetyl-L-serine + CoA (R00586, EC 2.3.1.30). Catalysed by serine O-acetyltransferase: FZC33_21155, cysE (FZC33_30550), cysE (FZC33_32340).
(2) O-Acetyl-L-serine + Hydrogen sulfide => L-Cysteine. O-Acetyl-L-serine + Hydrogen sulfide <=> L-Cysteine + Acetate (R00897, EC 2.5.1.47). Catalysed by cysteine synthase: FZC33_06155, FZC33_07425, FZC33_09645, FZC33_21160, cysK (FZC33_22575), FZC33_34015.

Reaction sequence 15
(1) Chorismate <=> Prephenate (R01715, EC 5.4.99.5). Catalysed by chorismate mutase: FZC33_06465; chorismate mutase: FZC33_08615.
(2) Prephenate => Phenylpyruvate. Prephenate <=> Phenylpyruvate + H2O + CO2 (R01373, EC 4.2.1.51, 4.2.1.91). Catalysed by cyclohexadienyl dehydratase: FZC33_18180; prephenate dehydratase: FZC33_24805.
(3) Phenylpyruvate => L-Phenylalanine. L-Phenylalanine + 2-Oxoglutarate <=> Phenylpyruvate + L-Glutamate (R00694, EC 2.6.1.1, 2.6.1.9). Catalysed by aspartate aminotransferase: FZC33_01220, FZC33_13800, FZC33_16805; histidinol-phosphate aminotransferase: hisC, FZC33_18895.

Reaction sequence 16 (genes listed for only part of it)
(1) D-Ribulose 5-phosphate + Formaldehyde <=> D-arabino-Hex-3-ulose 6-phosphate. Reaction R05338. No gene is listed for this step.
(2) D-arabino-Hex-3-ulose 6-phosphate <=> D-Fructose 6-phosphate (R05339, EC 5.3.1.27). Catalysed by 6-phospho-3-hexuloisomerase: FZC33_21730.
(3) D-Fructose 6-phosphate <=> D-Fructose 1,6-bisphosphate. ATP + D-Fructose 6-phosphate <=> ADP + D-Fructose 1,6-bisphosphate (R00756, EC 2.7.1.11). Catalysed by ATP-dependent phosphofructokinase / diphosphate-dependent phosphofructokinase: FZC33_14005.
(4) D-Fructose 1,6-bisphosphate <=> D-Glyceraldehyde 3-phosphate. D-Fructose 1,6-bisphosphate <=> Glycerone phosphate + D-Glyceraldehyde 3-phosphate (R01068, EC 4.1.2.13). Catalysed by fructose-bisphosphate aldolase, class I: FZC33_17805; fructose-bisphosphate aldolase, class II: FZC33_10385, FZC33_16055.

Reaction sequence 17 (genes listed for only part of it)
(1) Pyruvate => (R)-2-Methylmalate. Reaction R07399. No gene is listed for this step.
(2) (R)-2-Methylmalate => 2-Methylmaleate. (R)-2-Methylmalate <=> 2-Methylmaleate + H2O (R03896, EC 4.2.1.35). Catalysed by 3-isopropylmalate/(R)-2-methylmalate dehydratase large subunit: leuC (FZC33_20500); 3-isopropylmalate/(R)-2-methylmalate dehydratase small subunit: leuD (FZC33_19260).
(3) 2-Methylmaleate => D-erythro-3-Methylmalate. 2-Methylmaleate + H2O <=> D-erythro-3-Methylmalate (R03898, EC 4.2.1.35). Catalysed by 3-isopropylmalate/(R)-2-methylmalate dehydratase large subunit: leuC; 3-isopropylmalate/(R)-2-methylmalate dehydratase small subunit: leuD.
(4) D-erythro-3-Methylmalate => 2-Oxobutanoate. 2-Oxobutanoate + CO2 + NADH + H+ <=> D-erythro-3-Methylmalate + NAD+ (R00994, EC 1.1.1.85). Catalysed by 3-isopropylmalate dehydrogenase: leuB (FZC33_18575).

Further reactions
  N-Acetyl-L-citrulline => L-Citrulline. N-Acetyl-L-citrulline + H2O <=> Acetate + L-Citrulline (R09107, EC 3.5.1.16). Catalysed by acetylornithine deacetylase: FZC33_07405, argE.
  L-Threonine => 2-Oxobutanoate. L-Threonine <=> 2-Oxobutanoate + Ammonia (R00996, EC 4.3.1.19). Catalysed by threonine dehydratase: FZC33_07020, ilvA (FZC33_14035), FZC33_20855, FZC33_26880, eutB (FZC33_33965).
  L-Methionine => S-Adenosyl-L-methionine. Orthophosphate + Diphosphate + S-Adenosyl-L-methionine <=> ATP + L-Methionine + H2O (R00177, EC 2.5.1.6). Catalysed by S-adenosylmethionine synthetase: FZC33_26560.
  S-Adenosyl-L-homocysteine => S-Ribosyl-L-homocysteine. S-Adenosyl-L-homocysteine + H2O <=> S-Ribosyl-L-homocysteine + Adenine (R00194, EC 3.2.2.9). Catalysed by adenosylhomocysteine nucleosidase: FZC33_27840.
  L-Arginine => L-Ornithine + Urea. L-Arginine + H2O <=> L-Ornithine + Urea (R00551, EC 3.5.3.1). Catalysed by arginase: rocF (FZC33_15375), FZC33_18175, FZC33_27525.
  O-Phospho-L-homoserine => L-Threonine. O-Phospho-L-homoserine + H2O <=> L-Threonine + Orthophosphate (R01466, EC 4.2.3.1). Catalysed by threonine synthase: FZC33_01255, FZC33_15205.
  Prephenate => 3-(4-Hydroxyphenyl)pyruvate. Prephenate + NAD+ <=> 3-(4-Hydroxyphenyl)pyruvate + CO2 + NADH + H+ (R01728, EC 1.3.1.12). Catalysed by cyclohexadieny/prephenate dehydrogenase: FZC33_18885.
  3-(4-Hydroxyphenyl)pyruvate => L-Tyrosine. L-Tyrosine + 2-Oxoglutarate <=> 3-(4-Hydroxyphenyl)pyruvate + L-Glutamate (R00734, EC 2.6.1.1, 2.6.1.9). Catalysed by aspartate aminotransferase: FZC33_01220, FZC33_13800, FZC33_16805; histidinol-phosphate aminotransferase: hisC, FZC33_18895.
  L-Arogenate => L-Tyrosine. L-Arogenate + NAD+ <=> L-Tyrosine + CO2 + NADH + H+ (R00732, EC 1.3.1.43). Catalysed by cyclohexadieny/prephenate dehydrogenase: FZC33_18885.
  L-Arogenate => L-Phenylalanine. L-Arogenate <=> L-Phenylalanine + H2O + CO2 (R00691, EC 4.2.1.51, 4.2.1.91). Catalysed by cyclohexadienyl dehydratase: FZC33_18180; prephenate dehydratase: FZC33_24805.
  D-Ribose 5-phosphate => 5-Phospho-alpha-D-ribose 1-diphosphate. ATP + D-Ribose 5-phosphate <=> AMP + 5-Phospho-alpha-D-ribose 1-diphosphate (R01049, EC 2.7.6.1). Catalysed by ribose-phosphate pyrophosphokinase: FZC33_28565.
  Pyruvate => Oxaloacetate. ATP + Pyruvate + HCO3- <=> ADP + Orthophosphate + Oxaloacetate (R00344, EC 6.4.1.1). Catalysed by pyruvate carboxylase: pyc (FZC33_24790).
  3-Methyl-2-oxobutanoic acid => alpha-Isopropylmalate. alpha-Isopropylmalate + CoA <=> Acetyl-CoA + 3-Methyl-2-oxobutanoic acid + H2O (R01213, EC 2.3.3.13). Catalysed by 2-isopropylmalate synthase: leuA (FZC33_12715), FZC33_30265.
  alpha-Isopropylmalate => (2R,3S)-3-Isopropylmalate. (2R,3S)-3-Isopropylmalate <=> alpha-Isopropylmalate (R10170, EC 4.2.1.33). Catalysed by 3-isopropylmalate/(R)-2-methylmalate dehydratase large subunit: leuC; 3-isopropylmalate/(R)-2-methylmalate dehydratase small subunit: leuD.
  (2R,3S)-3-Isopropylmalate => 4-Methyl-2-oxopentanoate. (2R,3S)-3-Isopropylmalate + NAD+ <=> 4-Methyl-2-oxopentanoate + CO2 + NADH + H+ (R10052, EC 1.1.1.85). Catalysed by 3-isopropylmalate dehydrogenase: leuB.
  L-Aspartate <=> Oxaloacetate. L-Aspartate + 2-Oxoglutarate <=> Oxaloacetate + L-Glutamate (R00355, EC 2.6.1.1). Catalysed by aspartate aminotransferase: FZC33_01220, FZC33_13800, FZC33_16805.
  L-Aspartate => L-Asparagine. ATP + L-Aspartate + L-Glutamine + H2O <=> AMP + Diphosphate + L-Asparagine + L-Glutamate (R00578, EC 6.3.5.4). Catalysed by asparagine synthase (glutamine-hydrolysing): asnB (FZC33_05535).
  L-Glutamate => L-Glutamine. ATP + L-Glutamate + Ammonia <=> ADP + Orthophosphate + L-Glutamine (R00253, EC 6.3.1.2). Catalysed by glutamine synthetase: FZC33_09850, glnA (FZC33_10675), FZC33_15520, FZC33_16730, FZC33_17815, glnT (FZC33_23790), FZC33_24560, FZC33_24890, FZC33_26750, FZC33_27390, FZC33_31095.
  L-Glutamine => L-Glutamate. 2 L-Glutamate + NADP+ <=> L-Glutamine + 2-Oxoglutarate + NADPH + H+ (R00114, EC 1.4.1.13). Catalysed by glutamate synthase (NADPH) large chain: gltB (FZC33_20250); glutamate synthase (NADPH) small chain: FZC33_20245.
  L-Threonine <=> Glycine. L-Threonine <=> Glycine + Acetaldehyde (R00751, EC 4.1.2.48). Catalysed by threonine aldolase: FZC33_20950.
  Glycine <=> L-Serine. 5,10-Methylenetetrahydrofolate + Glycine + H2O <=> Tetrahydrofolate + L-Serine (R00945, EC 2.1.2.1). Catalysed by glycine hydroxymethyltransferase: FZC33_03930, FZC33_12585.
  L-Serine => Pyruvate. L-Serine <=> Pyruvate + Ammonia (R00220, EC 4.3.1.17, 4.3.1.19). Catalysed by L-serine dehydratase: FZC33_04595, FZC33_12470; threonine dehydratase: FZC33_07020, ilvA, FZC33_20855, FZC33_26880, eutB.
  L-Ornithine => L-Proline. L-Ornithine <=> L-Proline + Ammonia (R00671, EC 4.3.1.12). Catalysed by ornithine cyclodeaminase: FZC33_09155.
  (S)-1-Pyrroline-5-carboxylate => L-Proline. L-Proline + NAD+ <=> (S)-1-Pyrroline-5-carboxylate + NADH + H+ (R01248, EC 1.5.1.2). Catalysed by pyrroline-5-carboxylate reductase: FZC33_27705, FZC33_28610.
  O-Phospho-L-serine => L-Cysteine. O-Phospho-L-serine + Hydrogen sulfide <=> L-Cysteine + Orthophosphate (R07274, EC 2.5.1.47). Catalysed by cysteine synthase: FZC33_06155, FZC33_07425, FZC33_09645, FZC33_21160, cysK, FZC33_34015.
  L-Phenylalanine => L-Tyrosine. Tetrahydrobiopterin + L-Phenylalanine + Oxygen <=> Dihydrobiopterin + L-Tyrosine + H2O (R01795, EC 1.14.16.1). Catalysed by phenylalanine-4-hydroxylase: FZC33_29575.
  L-Histidinol => L-Histidine. L-Histidinol + 2 NAD+ + H2O <=> L-Histidine + 2 NADH + 2 H+ (R01158, EC 1.1.1.23). Catalysed by histidinol dehydrogenase: hisD.
  L-Leucine <=> 4-Methyl-2-oxopentanoate. L-Leucine + 2-Oxoglutarate <=> 4-Methyl-2-oxopentanoate + L-Glutamate (R01090, EC 2.6.1.42). Catalysed by branched-chain amino acid aminotransferase: FZC33_28665, FZC33_31650.

This pathway is Biosynthesis of amino acids - Labrys sp. KNU-23.
KEGG pathway lne01230
Class: Pathway map

This map presents a modular architecture of the biosynthesis pathways of twenty amino acids, which may be viewed as consisting of the core part and its extensions. The core part is the KEGG module for conversion of three-carbon compounds from glyceraldehyde-3P to pyruvate, together with the pathways around serine and glycine. This KEGG module is the most conserved one in the KEGG MODULE database and is found in almost all the completely sequenced genomes. The extensions are the pathways containing the reaction modules RM001, RM033, RM032, and RM002 for biosynthesis of branched-chain amino acids (left) and basic amino acids (bottom), and the pathways for biosynthesis of histidine and aromatic amino acids (top right). It is interesting to note that the so-called essential amino acids that cannot be synthesized in human and other organisms generally appear in these extensions. Furthermore, the bottom extension of basic amino acids appears to be most divergent containing multiple pathways for lysine biosynthesis and multiple gene sets for arginine biosynthesis.

Modules complete in this genome
  Valine/isoleucine biosynthesis, pyruvate => valine / 2-oxobutanoate => isoleucine (M00019)
  Serine biosynthesis, glycerate-3P => serine (M00020)
  Cysteine biosynthesis, serine => cysteine (M00021)
  Shikimate pathway, phosphoenolpyruvate + erythrose-4P => chorismate (M00022)
  Tryptophan biosynthesis, chorismate => tryptophan (M00023)
  Histidine biosynthesis, PRPP => histidine (M00026)
  Ornithine biosynthesis, glutamate => ornithine (M00028)
  Citrate cycle, first carbon oxidation, oxaloacetate => 2-oxoglutarate (M00010)
  Glycolysis, core module involving three-carbon compounds (M00002)
  PRPP biosynthesis, ribose-5P => PRPP (M00005)
  Pentose phosphate pathway, non-oxidative phase, fructose-6P => ribose-5P (M00007)
  Proline biosynthesis, glutamate => proline (M00015)
  Lysine biosynthesis, succinyl-DAP pathway, aspartate => lysine (M00016)
  Methionine biosynthesis, aspartate => homoserine => methionine (M00017)
  Threonine biosynthesis, aspartate => homoserine => threonine (M00018)
  Isoleucine biosynthesis, threonine => 2-oxobutanoate => isoleucine (M00570)
  Leucine biosynthesis, 2-oxoisovalerate => 2-oxoisocaproate (M00432)
  Arginine biosynthesis, ornithine => arginine (M00844)
